One subsystem of AGORA2 Staphylococcus lugdunensis M23590, a genome-scale metabolic model of Staphylococcus lugdunensis M23590, version 2.01: 10 reactions and 6 genes.

1. Cobinamide adenyltransferase, EC 2.5.1.17
   ATP + Cobinamide + proton ⇌ Adenosyl cobinamide + triphosphate(5-)  (cytosol)

2. Adenosyl cobinamide kinase, EC 2.7.1.156
   Adenosyl cobinamide + ATP → Adenosyl cobinamide phosphate + ADP + proton  (cytosol)
   Genes: HMPREF0790_RS10185

3. Adenosyl cobinamide phosphate guanyltransferase, EC 2.7.1.156
   Adenosyl cobinamide phosphate + GTP + proton → Adenosine-GDP-cobinamide + Diphosphate  (cytosol)

4. Adenosylcobalamin 5-phosphate synthase, EC 3.1.3.73
   Adenosine-GDP-cobinamide + N1-(alpha-D-ribosyl)-5,6-dimethylbenzimidazole → Adenosylcobalamin + GMP + proton  (cytosol)

5. Adenosyl cobinamide kinase (GTP), EC 2.7.1.156
   Adenosyl cobinamide + GTP → Adenosyl cobinamide phosphate + GDP + proton  (cytosol)
   Genes: HMPREF0790_RS10185

6. Oxygen Independent coproporphyrinogen-III oxidase, EC 1.3.99.22
   2 S-Adenosyl-L-methionine + Coproporphyrinogen III → 2 Carbon dioxide + 2 5-Deoxyadenosine + 2 L-methionine + Protoporphyrinogen IX  (cytosol)

7. alpha-ribazole 5-phosphate phosphatase, EC 3.1.3.-
   N1-(5-Phospho-alpha-D-ribosyl)-5,6-dimethylbenzimidazole + Water → hydrogenphosphate + N1-(alpha-D-ribosyl)-5,6-dimethylbenzimidazole  (cytosol)

8. S adenosyl L methionine uroporphyrinogen III C methyltransferase
   S-Adenosyl-L-methionine + Uroporphyrinogen III ⇌ S-Adenosyl-L-homocysteine + proton + Precorrin 1  (cytosol)
   Genes: HMPREF0790_RS08490 or HMPREF0790_RS07350

9. S adenosyl L methionine precorrin 1 C methyltransferase
   S-Adenosyl-L-methionine + Precorrin 1 ⇌ S-Adenosyl-L-homocysteine + dihydrosirohydrochlorin  (cytosol)
   Genes: HMPREF0790_RS08490 or HMPREF0790_RS07350

10. sirohydrochlorin dehydrogenase (NAD), EC 1.3.1.76, 2.1.1.107
   dihydrosirohydrochlorin + Nicotinamide adenine dinucleotide → proton + Nicotinamide adenine dinucleotide - reduced + sirohydrochlorin  (cytosol)
   Genes: 525377.3.1454_2.peg or 525377.3.1686_1.peg or 525377.3.1687_2.peg

Subsystem: Vitamin B12 metabolism